model_1 (rafaefarrukh/BSc_Thesis): Histidine metabolism
Organism: an organism or community that the file does not name
10 reactions and 14 genes.
The model file names no subsystems; reactions are grouped by the subsystem or pathway that their identifiers have in BiGG, VMH, KEGG or MetaCyc, so a group may be only a fragment of its pathway.

1. Histidinol-phosphate transaminase, EC 2.6.1.9
   L-Glutamate + 3-(Imidazol-4-yl)-2-oxopropyl phosphate => 2-Oxoglutarate + L-Histidinol phosphate  (cytosol)
   Genes: BHNFPM_00546
   Rhea 23744, 23745; KEGG R03243; MetaNetX MNXR95852

2. Histidinol-phosphatase, EC 3.1.3.15
   H2O + L-Histidinol phosphate => L-Histidinol + Phosphate  (cytosol)
   Genes: BHNFPM_02465 or BHNFPM_03251
   Rhea 14465, 14466; KEGG R03013; MetaNetX MNXR100642

3. Histidinol dehydrogenase, EC 1.1.1.23
   H2O + L-Histidinol + 2 NAD+ => 3 H+ + L-Histidine + 2 NADH  (cytosol)
   Genes: BHNFPM_03736
   Rhea 20641, 20642; KEGG R01158; MetaNetX MNXR100587

4. Histidase r, EC 4.3.1.3
   L-Histidine => Ammonium + Urocanate  (cytosol)
   Genes: BHNFPM_04094
   Rhea 21232, 21233; KEGG R01168; MetaNetX MNXR100639

5. Urocanase, EC 4.2.1.49
   H2O + Urocanate => 4-Imidazolone-5-propanoate  (cytosol)
   Genes: BHNFPM_04093
   Rhea 13101, 13102; KEGG R02914; MetaNetX MNXR105150

6. Imidazolonepropionase, EC 3.5.2.7
   4-Imidazolone-5-propanoate + H2O => N-Formimidoyl-L-glutamate  (cytosol)
   Genes: BHNFPM_03244 or BHNFPM_04415
   Rhea 23660, 23661; KEGG R02288; MetaNetX MNXR100896

7. 1-(5-phosphoribosyl)-5-[(5-phosphoribosylamino)methylideneamino)imidazole-4-carboxamide isomerase, EC 5.3.1.16
   1-(5-Phosphoribosyl)-5-[(5-phosphoribosylamino)methylideneamino]imidazole-4-carboxamide <=> 5-[(5-phospho-1-deoxyribulos-1-ylamino)methylideneamino]-1-(5-phosphoribosyl)imidazole-4-carboxamide  (cytosol)
   Genes: BHNFPM_03733
   Rhea 15469, 15470; KEGG R04640; MetaNetX MNXR103169

8. Phosphoribosylpyrophosphate synthetase, EC 2.7.6.1
   ATP + Alpha-D-Ribose 5-phosphate <=> AMP + H+ + 5-Phospho-alpha-D-ribose 1-diphosphate  (cytosol)
   Genes: BHNFPM_00070 or BHNFPM_03816
   MetaNetX MNXR103215

9. ATP phosphoribosyltransferase, EC 2.4.2.17
   ATP + 5-Phospho-alpha-D-ribose 1-diphosphate => Diphosphate + 1-(5-Phosphoribosyl)-ATP  (cytosol)
   Genes: BHNFPM_03737
   Rhea 18473, 18474; KEGG R01071; MetaNetX MNXR96132

10. Phosphoribosyl-ATP pyrophosphatase, EC 3.6.1.31
   H2O + 1-(5-Phosphoribosyl)-ATP => H+ + Diphosphate + 1-(5-Phosphoribosyl)-AMP  (cytosol)
   Genes: BHNFPM_00077 or BHNFPM_03731
   Rhea 22828, 22829; KEGG R04035; MetaNetX MNXR103155